# Cardiolipin Biosynthesis CL(11:0/i-14:0/20:0/a-25:0) (SMP0614464)

Organism: Rattus norvegicus
Category: Metabolite Pathway / Metabolic
Propagated by homology from SMP0187660

## Description
Cardiolipin (CL) is an important component of the inner mitochondrial membrane where it constitutes about 20% of the total lipid composition. It is essential for the optimal function of numerous enzymes that are involved in mitochondrial energy metabolism (Wikipedia). Cardiolipin biosynthesis occurs mainly in the mitochondria, but there also exists an alternative synthesis route for CDP-diacylglycerol that takes place in the endoplasmic reticulum. This second route may supplement this pathway. All membrane-localized enzymes are coloured dark green in the image. First, dihydroxyacetone phosphate (or glycerone phosphate) from glycolysis is used by the cytosolic enzyme glycerol-3-phosphate dehydrogenase [NAD(+)] to synthesize sn-glycerol 3-phosphate. Second, the mitochondrial outer membrane enzyme glycerol-3-phosphate acyltransferase esterifies an acyl-group to the sn-1 position of sn-glycerol 3-phosphate to form 1-acyl-sn-glycerol 3-phosphate (lysophosphatidic acid or LPA). Third, the enzyme 1-acyl-sn-glycerol-3-phosphate acyltransferase converts LPA into phosphatidic acid (PA or 1,2-diacyl-sn-glycerol 3-phosphate) by esterifying an acyl-group to the sn-2 position of the glycerol backbone. PA is then transferred to the inner mitochondrial membrane to continue cardiolipin synthesis. Fourth, magnesium-dependent phosphatidate cytidylyltransferase catalyzes the conversion of PA into CDP-diacylglycerol. Fifth, CDP-diacylglycerol--glycerol-3-phosphate 3-phosphatidyltransferase synthesizes phosphatidylglycerophosphate (PGP). Sixth, phosphatidylglycerophosphatase and protein-tyrosine phosphatase dephosphorylates PGP to form phosphatidylglycerol (PG). Last, cardiolipin synthase catalyzes the synthesis of cardiolipin by transferring a phosphatidyl group from a second CDP-diacylglycerol to PG. It requires a divalent metal cation cofactor.

## References
PMID 15057822, PMID 22673903, PMID 15489334, PMID 15632090